# Metabolic pathways - Legionella pneumophila subsp. pneumophila LPE509 (part 1 of 6)
KEGG pathway lpu01100
Organism: Legionella pneumophila subsp. pneumophila LPE509 (Prokaryotes > Bacteria > other Gammaproteobacteria > Legionella)
Genes are placed on KEGG's reference pathway by orthology. The organism may not use every step.
Class: Pathway map

Fatty acid biosynthesis, elongation (module M00083, complete in this genome)
Step 1: Acetyl-[acyl-carrier protein] + Malonyl-[acyl-carrier protein] <=> Acetoacetyl-[acp]. Acetyl-[acyl-carrier protein] + Malonyl-[acyl-carrier protein] <=> Acetoacetyl-[acp] + CO2 + Acyl-carrier protein (R04355, EC 2.3.1.179, 2.3.1.41). Catalysed by 3-oxoacyl-[acyl-carrier-protein] synthase I: LPE509_02872, LPE509_02873; 3-oxoacyl-[acyl-carrier-protein] synthase II: LPE509_01248, LPE509_01806, LPE509_03137.
Step 2: Acetoacetyl-[acp] <=> (3R)-3-Hydroxybutanoyl-[acyl-carrier protein]. (3R)-3-Hydroxybutanoyl-[acyl-carrier protein] + NADP+ <=> Acetoacetyl-[acp] + NADPH + H+ (R04533, EC 1.1.1.100). Catalysed by 3-oxoacyl-[acyl-carrier protein] reductase: LPE509_00863, LPE509_01808.
Step 3: (3R)-3-Hydroxybutanoyl-[acyl-carrier protein] <=> But-2-enoyl-[acyl-carrier protein]. (3R)-3-Hydroxybutanoyl-[acyl-carrier protein] <=> But-2-enoyl-[acyl-carrier protein] + H2O (R04428, EC 4.2.1.59). Catalysed by 3-hydroxyacyl-[acyl-carrier-protein] dehydratase: LPE509_02707.
Step 4: But-2-enoyl-[acyl-carrier protein] <=> Butyryl-[acp]. Butyryl-[acp] + NAD+ <=> But-2-enoyl-[acyl-carrier protein] + NADH + H+ (R04429, EC 1.3.1.9). Catalysed by enoyl-[acyl-carrier protein] reductase I: LPE509_01101, LPE509_01331. Alternatively: Butyryl-[acp] + NADP+ <=> But-2-enoyl-[acyl-carrier protein] + NADPH + H+ (R04430, EC 1.3.1.10, 1.3.1.104). Catalysed by enoyl-[acyl-carrier protein] reductase I: LPE509_01101, LPE509_01331; enoyl-[acyl-carrier protein] reductase III: LPE509_02876.
Step 5: Butyryl-[acp] + Malonyl-[acyl-carrier protein] <=> 3-Oxohexanoyl-[acp]. Butyryl-[acp] + Malonyl-[acyl-carrier protein] <=> 3-Oxohexanoyl-[acp] + CO2 + Acyl-carrier protein (R04952, EC 2.3.1.179, 2.3.1.41). Catalysed by 3-oxoacyl-[acyl-carrier-protein] synthase I: LPE509_02872, LPE509_02873; 3-oxoacyl-[acyl-carrier-protein] synthase II: LPE509_01248, LPE509_01806, LPE509_03137.
Step 6: 3-Oxohexanoyl-[acp] <=> (3R)-3-Hydroxyhexanoyl-[acyl-carrier protein]. (3R)-3-Hydroxyhexanoyl-[acyl-carrier protein] + NADP+ <=> 3-Oxohexanoyl-[acp] + NADPH + H+ (R04953, EC 1.1.1.100). Catalysed by 3-oxoacyl-[acyl-carrier protein] reductase: LPE509_00863, LPE509_01808.
Step 7: (3R)-3-Hydroxyhexanoyl-[acyl-carrier protein] <=> trans-Hex-2-enoyl-[acp]. (3R)-3-Hydroxyhexanoyl-[acyl-carrier protein] <=> trans-Hex-2-enoyl-[acp] + H2O (R04954, EC 4.2.1.59). Catalysed by 3-hydroxyacyl-[acyl-carrier-protein] dehydratase: LPE509_02707.
Step 8: trans-Hex-2-enoyl-[acp] <=> Hexanoyl-[acp]. Hexanoyl-[acp] + NAD+ <=> trans-Hex-2-enoyl-[acp] + NADH + H+ (R04955, EC 1.3.1.9). Catalysed by enoyl-[acyl-carrier protein] reductase I: LPE509_01101, LPE509_01331. Alternatively: Hexanoyl-[acp] + NADP+ <=> trans-Hex-2-enoyl-[acp] + NADPH + H+ (R04956, EC 1.3.1.10, 1.3.1.104). Catalysed by enoyl-[acyl-carrier protein] reductase I: LPE509_01101, LPE509_01331; enoyl-[acyl-carrier protein] reductase III: LPE509_02876.
Step 9: Hexanoyl-[acp] + Malonyl-[acyl-carrier protein] <=> 3-Oxooctanoyl-[acp]. Hexanoyl-[acp] + Malonyl-[acyl-carrier protein] <=> 3-Oxooctanoyl-[acp] + CO2 + Acyl-carrier protein (R04957, EC 2.3.1.179, 2.3.1.41). Catalysed by 3-oxoacyl-[acyl-carrier-protein] synthase I: LPE509_02872, LPE509_02873; 3-oxoacyl-[acyl-carrier-protein] synthase II: LPE509_01248, LPE509_01806, LPE509_03137.
Step 10: 3-Oxooctanoyl-[acp] <=> (3R)-3-Hydroxyoctanoyl-[acyl-carrier protein]. (3R)-3-Hydroxyoctanoyl-[acyl-carrier protein] + NADP+ <=> 3-Oxooctanoyl-[acp] + NADPH + H+ (R04536, EC 1.1.1.100). Catalysed by 3-oxoacyl-[acyl-carrier protein] reductase: LPE509_00863, LPE509_01808.
Step 11: (3R)-3-Hydroxyoctanoyl-[acyl-carrier protein] <=> trans-Oct-2-enoyl-[acp]. (3R)-3-Hydroxyoctanoyl-[acyl-carrier protein] <=> trans-Oct-2-enoyl-[acp] + H2O (R04537, EC 4.2.1.59). Catalysed by 3-hydroxyacyl-[acyl-carrier-protein] dehydratase: LPE509_02707.
Step 12: trans-Oct-2-enoyl-[acp] <=> Octanoyl-[acp]. Octanoyl-[acp] + NAD+ <=> trans-Oct-2-enoyl-[acp] + NADH + H+ (R04958, EC 1.3.1.9). Catalysed by enoyl-[acyl-carrier protein] reductase I: LPE509_01101, LPE509_01331. Alternatively: Octanoyl-[acp] + NADP+ <=> trans-Oct-2-enoyl-[acp] + NADPH + H+ (R04959, EC 1.3.1.10, 1.3.1.104). Catalysed by enoyl-[acyl-carrier protein] reductase I: LPE509_01101, LPE509_01331; enoyl-[acyl-carrier protein] reductase III: LPE509_02876.
Step 13: Octanoyl-[acp] + Malonyl-[acyl-carrier protein] <=> 3-Oxodecanoyl-[acp]. Octanoyl-[acp] + Malonyl-[acyl-carrier protein] <=> 3-Oxodecanoyl-[acp] + CO2 + Acyl-carrier protein (R04960, EC 2.3.1.179, 2.3.1.41). Catalysed by 3-oxoacyl-[acyl-carrier-protein] synthase I: LPE509_02872, LPE509_02873; 3-oxoacyl-[acyl-carrier-protein] synthase II: LPE509_01248, LPE509_01806, LPE509_03137.
Step 14: 3-Oxodecanoyl-[acp] <=> (3R)-3-Hydroxydecanoyl-[acyl-carrier protein]. (3R)-3-Hydroxydecanoyl-[acyl-carrier protein] + NADP+ <=> 3-Oxodecanoyl-[acp] + NADPH (R04534, EC 1.1.1.100). Catalysed by 3-oxoacyl-[acyl-carrier protein] reductase: LPE509_00863, LPE509_01808.
Step 15: (3R)-3-Hydroxydecanoyl-[acyl-carrier protein] <=> trans-Dec-2-enoyl-[acp]. (3R)-3-Hydroxydecanoyl-[acyl-carrier protein] <=> trans-Dec-2-enoyl-[acp] + H2O (R04535, EC 4.2.1.59). Catalysed by 3-hydroxyacyl-[acyl-carrier-protein] dehydratase: LPE509_02707.
Step 16: trans-Dec-2-enoyl-[acp] <=> Decanoyl-[acp]. Decanoyl-[acp] + NAD+ <=> trans-Dec-2-enoyl-[acp] + NADH + H+ (R04961, EC 1.3.1.9). Catalysed by enoyl-[acyl-carrier protein] reductase I: LPE509_01101, LPE509_01331. Alternatively: Decanoyl-[acp] + NADP+ <=> trans-Dec-2-enoyl-[acp] + NADPH + H+ (R04962, EC 1.3.1.10, 1.3.1.104). Catalysed by enoyl-[acyl-carrier protein] reductase I: LPE509_01101, LPE509_01331; enoyl-[acyl-carrier protein] reductase III: LPE509_02876.
Step 17: Decanoyl-[acp] + Malonyl-[acyl-carrier protein] <=> 3-Oxododecanoyl-[acp]. Decanoyl-[acp] + Malonyl-[acyl-carrier protein] <=> 3-Oxododecanoyl-[acp] + CO2 + Acyl-carrier protein (R04963, EC 2.3.1.179, 2.3.1.41). Catalysed by 3-oxoacyl-[acyl-carrier-protein] synthase I: LPE509_02872, LPE509_02873; 3-oxoacyl-[acyl-carrier-protein] synthase II: LPE509_01248, LPE509_01806, LPE509_03137.
Step 18: 3-Oxododecanoyl-[acp] <=> (3R)-3-Hydroxydodecanoyl-[acyl-carrier protein]. (3R)-3-Hydroxydodecanoyl-[acyl-carrier protein] + NADP+ <=> 3-Oxododecanoyl-[acp] + NADPH + H+ (R04964, EC 1.1.1.100). Catalysed by 3-oxoacyl-[acyl-carrier protein] reductase: LPE509_00863, LPE509_01808.
Step 19: (3R)-3-Hydroxydodecanoyl-[acyl-carrier protein] <=> trans-Dodec-2-enoyl-[acp]. (3R)-3-Hydroxydodecanoyl-[acyl-carrier protein] <=> trans-Dodec-2-enoyl-[acp] + H2O (R04965, EC 4.2.1.59). Catalysed by 3-hydroxyacyl-[acyl-carrier-protein] dehydratase: LPE509_02707.
Step 20: trans-Dodec-2-enoyl-[acp] <=> Dodecanoyl-[acyl-carrier protein]. Dodecanoyl-[acyl-carrier protein] + NAD+ <=> trans-Dodec-2-enoyl-[acp] + NADH + H+ (R04724, EC 1.3.1.9). Catalysed by enoyl-[acyl-carrier protein] reductase I: LPE509_01101, LPE509_01331. Alternatively: Dodecanoyl-[acyl-carrier protein] + NADP+ <=> trans-Dodec-2-enoyl-[acp] + NADPH + H+ (R04725, EC 1.3.1.10, 1.3.1.104). Catalysed by enoyl-[acyl-carrier protein] reductase I: LPE509_01101, LPE509_01331; enoyl-[acyl-carrier protein] reductase III: LPE509_02876.
Step 21: Dodecanoyl-[acyl-carrier protein] + Malonyl-[acyl-carrier protein] <=> 3-Oxotetradecanoyl-[acp]. Dodecanoyl-[acyl-carrier protein] + Malonyl-[acyl-carrier protein] <=> 3-Oxotetradecanoyl-[acp] + CO2 + Acyl-carrier protein (R04726, EC 2.3.1.179, 2.3.1.41). Catalysed by 3-oxoacyl-[acyl-carrier-protein] synthase I: LPE509_02872, LPE509_02873; 3-oxoacyl-[acyl-carrier-protein] synthase II: LPE509_01248, LPE509_01806, LPE509_03137.
Step 22: 3-Oxotetradecanoyl-[acp] <=> (3R)-3-Hydroxytetradecanoyl-[acyl-carrier protein]. (3R)-3-Hydroxytetradecanoyl-[acyl-carrier protein] + NADP+ <=> 3-Oxotetradecanoyl-[acp] + NADPH + H+ (R04566, EC 1.1.1.100). Catalysed by 3-oxoacyl-[acyl-carrier protein] reductase: LPE509_00863, LPE509_01808.
Step 23: (3R)-3-Hydroxytetradecanoyl-[acyl-carrier protein] <=> trans-Tetradec-2-enoyl-[acp]. (3R)-3-Hydroxytetradecanoyl-[acyl-carrier protein] <=> trans-Tetradec-2-enoyl-[acp] + H2O (R04568, EC 4.2.1.59). Catalysed by 3-hydroxyacyl-[acyl-carrier-protein] dehydratase: LPE509_02707.
Step 24: trans-Tetradec-2-enoyl-[acp] <=> Tetradecanoyl-[acp]. Tetradecanoyl-[acp] + NAD+ <=> trans-Tetradec-2-enoyl-[acp] + NADH + H+ (R04966, EC 1.3.1.9). Catalysed by enoyl-[acyl-carrier protein] reductase I: LPE509_01101, LPE509_01331. Alternatively: Tetradecanoyl-[acp] + NADP+ <=> trans-Tetradec-2-enoyl-[acp] + NADPH + H+ (R04967, EC 1.3.1.10, 1.3.1.104). Catalysed by enoyl-[acyl-carrier protein] reductase I: LPE509_01101, LPE509_01331; enoyl-[acyl-carrier protein] reductase III: LPE509_02876.
Step 25: Tetradecanoyl-[acp] + Malonyl-[acyl-carrier protein] <=> 3-Oxohexadecanoyl-[acp]. Tetradecanoyl-[acp] + Malonyl-[acyl-carrier protein] <=> 3-Oxohexadecanoyl-[acp] + CO2 + Acyl-carrier protein (R04968, EC 2.3.1.179, 2.3.1.41). Catalysed by 3-oxoacyl-[acyl-carrier-protein] synthase I: LPE509_02872, LPE509_02873; 3-oxoacyl-[acyl-carrier-protein] synthase II: LPE509_01248, LPE509_01806, LPE509_03137.
Step 26: 3-Oxohexadecanoyl-[acp] <=> (3R)-3-Hydroxypalmitoyl-[acyl-carrier protein]. (3R)-3-Hydroxypalmitoyl-[acyl-carrier protein] + NADP+ <=> 3-Oxohexadecanoyl-[acp] + NADPH + H+ (R04543, EC 1.1.1.100). Catalysed by 3-oxoacyl-[acyl-carrier protein] reductase: LPE509_00863, LPE509_01808.
Step 27: (3R)-3-Hydroxypalmitoyl-[acyl-carrier protein] <=> trans-Hexadec-2-enoyl-[acp]. (3R)-3-Hydroxypalmitoyl-[acyl-carrier protein] <=> trans-Hexadec-2-enoyl-[acp] + H2O (R04544, EC 4.2.1.59). Catalysed by 3-hydroxyacyl-[acyl-carrier-protein] dehydratase: LPE509_02707.
Step 28: trans-Hexadec-2-enoyl-[acp] <=> Hexadecanoyl-[acp]. Hexadecanoyl-[acp] + NAD+ <=> trans-Hexadec-2-enoyl-[acp] + NADH + H+ (R04969, EC 1.3.1.9). Catalysed by enoyl-[acyl-carrier protein] reductase I: LPE509_01101, LPE509_01331. Alternatively: Hexadecanoyl-[acp] + NADP+ <=> trans-Hexadec-2-enoyl-[acp] + NADPH + H+ (R04970, EC 1.3.1.10, 1.3.1.104). Catalysed by enoyl-[acyl-carrier protein] reductase I: LPE509_01101, LPE509_01331; enoyl-[acyl-carrier protein] reductase III: LPE509_02876.

beta-Oxidation (module M00087, complete in this genome)
Step 1: Palmitoyl-CoA <=> trans-Hexadec-2-enoyl-CoA. Palmitoyl-CoA + FAD <=> trans-Hexadec-2-enoyl-CoA + FADH2 (R01279, EC 1.3.99.-). Catalysed by acyl-CoA dehydrogenase: LPE509_01465, LPE509_02926.
Step 2: trans-Hexadec-2-enoyl-CoA <=> (S)-3-Hydroxyhexadecanoyl-CoA. (S)-3-Hydroxyhexadecanoyl-CoA <=> trans-Hexadec-2-enoyl-CoA + H2O (R04738, EC 4.2.1.17). Catalysed by 3-hydroxyacyl-CoA dehydrogenase / enoyl-CoA hydratase / 3-hydroxybutyryl-CoA epimerase: LPE509_01600.
Step 3: (S)-3-Hydroxyhexadecanoyl-CoA <=> 3-Oxopalmitoyl-CoA. (S)-3-Hydroxyhexadecanoyl-CoA + NAD+ <=> 3-Oxopalmitoyl-CoA + NADH + H+ (R04737, EC 1.1.1.35). Catalysed by 3-hydroxyacyl-CoA dehydrogenase / enoyl-CoA hydratase / 3-hydroxybutyryl-CoA epimerase: LPE509_01600; 3-hydroxyacyl-CoA dehydrogenase: LPE509_01851.
Step 4: 3-Oxopalmitoyl-CoA <=> Tetradecanoyl-CoA + Acetyl-CoA. Tetradecanoyl-CoA + Acetyl-CoA <=> CoA + 3-Oxopalmitoyl-CoA (R03991, EC 2.3.1.16). Catalysed by acetyl-CoA acyltransferase: LPE509_01850.
Step 5: Tetradecanoyl-CoA <=> trans-Tetradec-2-enoyl-CoA. Tetradecanoyl-CoA + FAD <=> trans-Tetradec-2-enoyl-CoA + FADH2 (R03990, EC 1.3.99.-). Catalysed by acyl-CoA dehydrogenase: LPE509_01465, LPE509_02926.
Step 6: trans-Tetradec-2-enoyl-CoA <=> (S)-3-Hydroxytetradecanoyl-CoA. (S)-3-Hydroxytetradecanoyl-CoA <=> trans-Tetradec-2-enoyl-CoA + H2O (R04740, EC 4.2.1.17). Catalysed by 3-hydroxyacyl-CoA dehydrogenase / enoyl-CoA hydratase / 3-hydroxybutyryl-CoA epimerase: LPE509_01600.
Step 7: (S)-3-Hydroxytetradecanoyl-CoA <=> 3-Oxotetradecanoyl-CoA. (S)-3-Hydroxytetradecanoyl-CoA + NAD+ <=> 3-Oxotetradecanoyl-CoA + NADH (R04739, EC 1.1.1.35). Catalysed by 3-hydroxyacyl-CoA dehydrogenase / enoyl-CoA hydratase / 3-hydroxybutyryl-CoA epimerase: LPE509_01600; 3-hydroxyacyl-CoA dehydrogenase: LPE509_01851.
Step 8: 3-Oxotetradecanoyl-CoA <=> Lauroyl-CoA + Acetyl-CoA. Lauroyl-CoA + Acetyl-CoA <=> CoA + 3-Oxotetradecanoyl-CoA (R03858, EC 2.3.1.16). Catalysed by acetyl-CoA acyltransferase: LPE509_01850.
Step 9: Lauroyl-CoA <=> 2-trans-Dodecenoyl-CoA. Lauroyl-CoA + FAD <=> 2-trans-Dodecenoyl-CoA + FADH2 (R03857, EC 1.3.99.-). Catalysed by acyl-CoA dehydrogenase: LPE509_01465, LPE509_02926.
Step 10: 2-trans-Dodecenoyl-CoA <=> (S)-3-Hydroxydodecanoyl-CoA. (S)-3-Hydroxydodecanoyl-CoA <=> 2-trans-Dodecenoyl-CoA + H2O (R04170, EC 4.2.1.17). Catalysed by 3-hydroxyacyl-CoA dehydrogenase / enoyl-CoA hydratase / 3-hydroxybutyryl-CoA epimerase: LPE509_01600.
Step 11: (S)-3-Hydroxydodecanoyl-CoA <=> 3-Oxododecanoyl-CoA. (S)-3-Hydroxydodecanoyl-CoA + NAD+ <=> 3-Oxododecanoyl-CoA + NADH + H+ (R04741, EC 1.1.1.35). Catalysed by 3-hydroxyacyl-CoA dehydrogenase / enoyl-CoA hydratase / 3-hydroxybutyryl-CoA epimerase: LPE509_01600; 3-hydroxyacyl-CoA dehydrogenase: LPE509_01851.
Step 12: 3-Oxododecanoyl-CoA <=> Decanoyl-CoA + Acetyl-CoA. Decanoyl-CoA + Acetyl-CoA <=> CoA + 3-Oxododecanoyl-CoA (R04742, EC 2.3.1.16). Catalysed by acetyl-CoA acyltransferase: LPE509_01850.
Step 13: Decanoyl-CoA <=> trans-Dec-2-enoyl-CoA. Decanoyl-CoA + FAD <=> trans-Dec-2-enoyl-CoA + FADH2 (R04754, EC 1.3.99.-). Catalysed by acyl-CoA dehydrogenase: LPE509_01465, LPE509_02926.
Step 14: trans-Dec-2-enoyl-CoA <=> (S)-Hydroxydecanoyl-CoA. (S)-Hydroxydecanoyl-CoA <=> trans-Dec-2-enoyl-CoA + H2O (R04744, EC 4.2.1.17). Catalysed by 3-hydroxyacyl-CoA dehydrogenase / enoyl-CoA hydratase / 3-hydroxybutyryl-CoA epimerase: LPE509_01600.
Step 15: (S)-Hydroxydecanoyl-CoA <=> 3-Oxodecanoyl-CoA. (S)-Hydroxydecanoyl-CoA + NAD+ <=> 3-Oxodecanoyl-CoA + NADH + H+ (R04743, EC 1.1.1.35). Catalysed by 3-hydroxyacyl-CoA dehydrogenase: LPE509_01851.
Step 16: 3-Oxodecanoyl-CoA <=> Octanoyl-CoA + Acetyl-CoA. Octanoyl-CoA + Acetyl-CoA <=> CoA + 3-Oxodecanoyl-CoA (R03778, EC 2.3.1.16). Catalysed by acetyl-CoA acyltransferase: LPE509_01850.
Step 17: Octanoyl-CoA <=> trans-Oct-2-enoyl-CoA. Octanoyl-CoA + FAD <=> trans-Oct-2-enoyl-CoA + FADH2 (R03777, EC 1.3.99.-). Catalysed by acyl-CoA dehydrogenase: LPE509_01465, LPE509_02926.
Step 18: trans-Oct-2-enoyl-CoA <=> (S)-3-Hydroxyoctanoyl-CoA. (S)-3-Hydroxyoctanoyl-CoA <=> trans-Oct-2-enoyl-CoA + H2O (R04746, EC 4.2.1.17). Catalysed by 3-hydroxyacyl-CoA dehydrogenase / enoyl-CoA hydratase / 3-hydroxybutyryl-CoA epimerase: LPE509_01600.
Step 19: (S)-3-Hydroxyoctanoyl-CoA <=> 3-Oxooctanoyl-CoA. (S)-3-Hydroxyoctanoyl-CoA + NAD+ <=> 3-Oxooctanoyl-CoA + NADH + H+ (R04745, EC 1.1.1.35). Catalysed by 3-hydroxyacyl-CoA dehydrogenase / enoyl-CoA hydratase / 3-hydroxybutyryl-CoA epimerase: LPE509_01600; 3-hydroxyacyl-CoA dehydrogenase: LPE509_01851.
Step 20: 3-Oxooctanoyl-CoA <=> Hexanoyl-CoA + Acetyl-CoA. Hexanoyl-CoA + Acetyl-CoA <=> CoA + 3-Oxooctanoyl-CoA (R04747, EC 2.3.1.16). Catalysed by acetyl-CoA acyltransferase: LPE509_01850.
Step 21: Hexanoyl-CoA <=> trans-Hex-2-enoyl-CoA. Hexanoyl-CoA + FAD <=> trans-Hex-2-enoyl-CoA + FADH2 (R04751, EC 1.3.99.-). Catalysed by acyl-CoA dehydrogenase: LPE509_01465, LPE509_02926.
Step 22: trans-Hex-2-enoyl-CoA <=> (S)-Hydroxyhexanoyl-CoA. (S)-Hydroxyhexanoyl-CoA <=> trans-Hex-2-enoyl-CoA + H2O (R04749, EC 4.2.1.17). Catalysed by 3-hydroxyacyl-CoA dehydrogenase / enoyl-CoA hydratase / 3-hydroxybutyryl-CoA epimerase: LPE509_01600.
Step 23: (S)-Hydroxyhexanoyl-CoA <=> 3-Oxohexanoyl-CoA. (S)-Hydroxyhexanoyl-CoA + NAD+ <=> 3-Oxohexanoyl-CoA + NADH + H+ (R04748, EC 1.1.1.35). Catalysed by 3-hydroxyacyl-CoA dehydrogenase / enoyl-CoA hydratase / 3-hydroxybutyryl-CoA epimerase: LPE509_01600; 3-hydroxyacyl-CoA dehydrogenase: LPE509_01851.
Step 24: 3-Oxohexanoyl-CoA <=> Butanoyl-CoA + Acetyl-CoA. Acetyl-CoA + Butanoyl-CoA <=> CoA + 3-Oxohexanoyl-CoA (R01177, EC 2.3.1.16, 2.3.1.9). Catalysed by acetyl-CoA C-acetyltransferase: LPE509_01362, LPE509_01599; acetyl-CoA acyltransferase: LPE509_01850.
Step 25: Butanoyl-CoA <=> Crotonoyl-CoA. Butanoyl-CoA + FAD <=> FADH2 + Crotonoyl-CoA (R01175, EC 1.3.99.-). Catalysed by acyl-CoA dehydrogenase: LPE509_01465, LPE509_02926.
Step 26: Crotonoyl-CoA <=> (S)-3-Hydroxybutanoyl-CoA. (S)-3-Hydroxybutanoyl-CoA <=> Crotonoyl-CoA + H2O (R03026, EC 4.2.1.150, 4.2.1.17). Catalysed by short-chain-enoyl-CoA hydratase: LPE509_02343; 3-hydroxyacyl-CoA dehydrogenase / enoyl-CoA hydratase / 3-hydroxybutyryl-CoA epimerase: LPE509_01600.
Step 27: (S)-3-Hydroxybutanoyl-CoA <=> Acetoacetyl-CoA. (S)-3-Hydroxybutanoyl-CoA + NAD+ <=> Acetoacetyl-CoA + NADH + H+ (R01975, EC 1.1.1.35). Catalysed by 3-hydroxyacyl-CoA dehydrogenase / enoyl-CoA hydratase / 3-hydroxybutyryl-CoA epimerase: LPE509_01600; 3-hydroxyacyl-CoA dehydrogenase: LPE509_01851.
Step 28: Acetoacetyl-CoA <=> Acetyl-CoA. 2 Acetyl-CoA <=> CoA + Acetoacetyl-CoA (R00238, EC 2.3.1.16, 2.3.1.9). Catalysed by acetyl-CoA C-acetyltransferase: LPE509_01362, LPE509_01599; acetyl-CoA acyltransferase: LPE509_01850.

Citrate cycle (TCA cycle, Krebs cycle) (module M00009, complete in this genome)
Step 1: Acetyl-CoA + Oxaloacetate <=> Citrate. Citrate + CoA <=> Acetyl-CoA + H2O + Oxaloacetate (R00351, EC 2.3.3.1, 2.3.3.5). Catalysed by citrate synthase: LPE509_01788; 2-methylcitrate synthase: LPE509_01672.
Step 2: Citrate <=> Isocitrate. Citrate <=> cis-Aconitate + H2O (R01325, EC 4.2.1.3). Catalysed by aconitate hydratase A / 2-methylisocitrate dehydratase: LPE509_01503. Then: Isocitrate <=> cis-Aconitate + H2O (R01900, EC 4.2.1.3). Catalysed by aconitate hydratase A / 2-methylisocitrate dehydratase: LPE509_01503. Alternatively: Citrate <=> Isocitrate (R01324, EC 4.2.1.3). Catalysed by aconitate hydratase A / 2-methylisocitrate dehydratase: LPE509_01503.
Step 3: Isocitrate <=> 2-Oxoglutarate. Isocitrate + NADP+ <=> Oxalosuccinate + NADPH + H+ (R01899, EC 1.1.1.42). Catalysed by isocitrate dehydrogenase: LPE509_02401. Then: Oxalosuccinate <=> 2-Oxoglutarate + CO2 (R00268, EC 1.1.1.42). Catalysed by isocitrate dehydrogenase: LPE509_02401. Alternatively: Isocitrate + NADP+ <=> 2-Oxoglutarate + CO2 + NADPH + H+ (R00267, EC 1.1.1.42). Catalysed by isocitrate dehydrogenase: LPE509_02401.
Step 4: 2-Oxoglutarate + Enzyme N6-(lipoyl)lysine => [Dihydrolipoyllysine-residue succinyltransferase] S-succinyldihydrolipoyllysine. 2-Oxoglutarate + Thiamin diphosphate <=> 3-Carboxy-1-hydroxypropyl-ThPP + CO2 (R00621, EC 1.2.4.2). Catalysed by 2-oxoglutarate dehydrogenase E1 component: LPE509_02682. Then: 3-Carboxy-1-hydroxypropyl-ThPP + Enzyme N6-(lipoyl)lysine <=> [Dihydrolipoyllysine-residue succinyltransferase] S-succinyldihydrolipoyllysine + Thiamin diphosphate (R03316, EC 1.2.4.2). Catalysed by 2-oxoglutarate dehydrogenase E1 component: LPE509_02682. Alternatively: 2-Oxoglutarate + Enzyme N6-(lipoyl)lysine <=> [Dihydrolipoyllysine-residue succinyltransferase] S-succinyldihydrolipoyllysine + CO2 (R01700, EC 1.2.4.2). Catalysed by 2-oxoglutarate dehydrogenase E1 component: LPE509_02682.
Step 5: [Dihydrolipoyllysine-residue succinyltransferase] S-succinyldihydrolipoyllysine => Succinyl-CoA + Enzyme N6-(dihydrolipoyl)lysine. Succinyl-CoA + Enzyme N6-(dihydrolipoyl)lysine <=> CoA + [Dihydrolipoyllysine-residue succinyltransferase] S-succinyldihydrolipoyllysine (R02570, EC 2.3.1.61). Catalysed by 2-oxoglutarate dehydrogenase E2 component (dihydrolipoamide succinyltransferase): LPE509_02681.
Step 6: Enzyme N6-(dihydrolipoyl)lysine <=> Enzyme N6-(lipoyl)lysine. Enzyme N6-(dihydrolipoyl)lysine + NAD+ <=> Enzyme N6-(lipoyl)lysine + NADH + H+ (R07618, EC 1.8.1.4). Catalysed by dihydrolipoyl dehydrogenase: LPE509_01700.
Alternative to steps 4-5: 2-Oxoglutarate <=> Succinyl-CoA. 2 Reduced ferredoxin + Succinyl-CoA + CO2 + 2 H+ <=> 2 Oxidized ferredoxin + 2-Oxoglutarate + CoA (R01197, EC 1.2.7.11, 1.2.7.3). Catalysed by 2-oxoglutarate/2-oxoacid ferredoxin oxidoreductase subunit alpha: LPE509_02262; 2-oxoglutarate/2-oxoacid ferredoxin oxidoreductase subunit beta: LPE509_02261.
Step 7: Succinyl-CoA <=> Succinate. ATP + Succinate + CoA <=> ADP + Orthophosphate + Succinyl-CoA (R00405, EC 6.2.1.5). Catalysed by succinyl-CoA synthetase alpha subunit: LPE509_02679; succinyl-CoA synthetase beta subunit: LPE509_02680.
Step 8: Succinate <=> Fumarate. Quinone + Succinate <=> Hydroquinone + Fumarate (R02164, EC 1.3.5.1). Catalysed by succinate dehydrogenase flavoprotein subunit: LPE509_02684; succinate dehydrogenase iron-sulfur subunit: LPE509_02683; succinate dehydrogenase cytochrome b subunit: LPE509_02686; succinate dehydrogenase membrane anchor subunit: LPE509_02685.
Step 9: Fumarate <=> (S)-Malate. (S)-Malate <=> Fumarate + H2O (R01082, EC 4.2.1.2). Catalysed by fumarate hydratase, class II: LPE509_00073.
Step 10: (S)-Malate <=> Oxaloacetate. (S)-Malate + NAD+ <=> Oxaloacetate + NADH + H+ (R00342, EC 1.1.1.37). Catalysed by malate dehydrogenase: LPE509_00733.

Histidine biosynthesis, PRPP => histidine (module M00026, complete in this genome)
Step 1: 5-Phospho-alpha-D-ribose 1-diphosphate <=> 1-(5-Phospho-D-ribosyl)-ATP. 1-(5-Phospho-D-ribosyl)-ATP + Diphosphate <=> ATP + 5-Phospho-alpha-D-ribose 1-diphosphate (R01071, EC 2.4.2.17). Catalysed by ATP phosphoribosyltransferase: LPE509_01966.
Step 2: 1-(5-Phospho-D-ribosyl)-ATP <=> Phosphoribosyl-AMP. 1-(5-Phospho-D-ribosyl)-ATP + H2O <=> Phosphoribosyl-AMP + Diphosphate (R04035, EC 3.6.1.31). Catalysed by phosphoribosyl-AMP cyclohydrolase / phosphoribosyl-ATP pyrophosphohydrolase: LPE509_01973.
Step 3: Phosphoribosyl-AMP <=> 5-(5-Phospho-D-ribosylaminoformimino)-1-(5-phosphoribosyl)-imidazole-4-carboxamide. Phosphoribosyl-AMP + H2O <=> 5-(5-Phospho-D-ribosylaminoformimino)-1-(5-phosphoribosyl)-imidazole-4-carboxamide (R04037, EC 3.5.4.19). Catalysed by phosphoribosyl-AMP cyclohydrolase / phosphoribosyl-ATP pyrophosphohydrolase: LPE509_01973.
Step 4: 5-(5-Phospho-D-ribosylaminoformimino)-1-(5-phosphoribosyl)-imidazole-4-carboxamide <=> N-(5'-Phospho-D-1'-ribulosylformimino)-5-amino-1-(5''-phospho-D-ribosyl)-4-imidazolecarboxamide (R04640, EC 5.3.1.16). Catalysed by phosphoribosylformimino-5-aminoimidazole carboxamide ribotide isomerase: LPE509_01971.
Step 5: N-(5'-Phospho-D-1'-ribulosylformimino)-5-amino-1-(5''-phospho-D-ribosyl)-4-imidazolecarboxamide <=> D-erythro-1-(Imidazol-4-yl)glycerol 3-phosphate. N-(5'-Phospho-D-1'-ribulosylformimino)-5-amino-1-(5''-phospho-D-ribosyl)-4-imidazolecarboxamide + L-Glutamine <=> D-erythro-1-(Imidazol-4-yl)glycerol 3-phosphate + 1-(5'-Phosphoribosyl)-5-amino-4-imidazolecarboxamide + L-Glutamate (R04558, EC 4.3.2.10). Catalysed by imidazole glycerol-phosphate synthase subunit HisF: LPE509_01972, LPE509_02462; imidazole glycerol-phosphate synthase subunit HisH: LPE509_01970, LPE509_02461.
Step 6: D-erythro-1-(Imidazol-4-yl)glycerol 3-phosphate <=> 3-(Imidazol-4-yl)-2-oxopropyl phosphate. D-erythro-1-(Imidazol-4-yl)glycerol 3-phosphate <=> 3-(Imidazol-4-yl)-2-oxopropyl phosphate + H2O (R03457, EC 4.2.1.19). Catalysed by imidazoleglycerol-phosphate dehydratase / histidinol-phosphatase: LPE509_01969.
Step 7: 3-(Imidazol-4-yl)-2-oxopropyl phosphate <=> L-Histidinol phosphate. L-Histidinol phosphate + 2-Oxoglutarate <=> 3-(Imidazol-4-yl)-2-oxopropyl phosphate + L-Glutamate (R03243, EC 2.6.1.9). Catalysed by histidinol-phosphate aminotransferase: LPE509_01184, LPE509_01968.
Step 8: L-Histidinol phosphate <=> L-Histidinol. L-Histidinol phosphate + H2O <=> L-Histidinol + Orthophosphate (R03013, EC 3.1.3.15). Catalysed by imidazoleglycerol-phosphate dehydratase / histidinol-phosphatase: LPE509_01969.
Step 9: L-Histidinol <=> L-Histidinal. L-Histidinol + NAD+ <=> L-Histidinal + NADH + H+ (R03012, EC 1.1.1.23). Catalysed by histidinol dehydrogenase: LPE509_01967.
Step 10: L-Histidinal <=> L-Histidine. L-Histidinal + H2O + NAD+ <=> L-Histidine + NADH + H+ (R01163, EC 1.1.1.23). Catalysed by histidinol dehydrogenase: LPE509_01967.

Glycolysis (Embden-Meyerhof pathway), glucose => pyruvate (module M00001, complete in this genome)
Step 1: alpha-D-Glucose <=> alpha-D-Glucose 6-phosphate. ATP + alpha-D-Glucose <=> ADP + alpha-D-Glucose 6-phosphate (R01786, EC 2.7.1.2). Catalysed by glucokinase: LPE509_02803.
Step 2: alpha-D-Glucose 6-phosphate <=> D-Fructose 6-phosphate (R13199, EC 5.3.1.9). Catalysed by glucose-6-phosphate isomerase: LPE509_02452.
Step 3: D-Fructose 6-phosphate <=> D-Fructose 1,6-bisphosphate. ATP + D-Fructose 6-phosphate <=> ADP + D-Fructose 1,6-bisphosphate (R00756, EC 2.7.1.11). Catalysed by ATP-dependent phosphofructokinase / diphosphate-dependent phosphofructokinase: LPE509_01277.
Step 4: D-Fructose 1,6-bisphosphate <=> Glycerone phosphate + D-Glyceraldehyde 3-phosphate (R01068, EC 4.1.2.13). Catalysed by fructose-bisphosphate aldolase, class I: LPE509_02750.
Step 5: Glycerone phosphate <=> D-Glyceraldehyde 3-phosphate. D-Glyceraldehyde 3-phosphate <=> Glycerone phosphate (R01015, EC 5.3.1.1). Catalysed by triosephosphate isomerase (TIM): LPE509_00238.
Step 6: D-Glyceraldehyde 3-phosphate <=> 3-Phospho-D-glyceroyl phosphate. D-Glyceraldehyde 3-phosphate + Orthophosphate + NAD+ <=> 3-Phospho-D-glyceroyl phosphate + NADH + H+ (R01061, EC 1.2.1.12). Catalysed by glyceraldehyde 3-phosphate dehydrogenase (phosphorylating): LPE509_03098.
Step 7: 3-Phospho-D-glyceroyl phosphate <=> 3-Phospho-D-glycerate. ATP + 3-Phospho-D-glycerate <=> ADP + 3-Phospho-D-glyceroyl phosphate (R01512, EC 2.7.2.3). Catalysed by phosphoglycerate kinase: LPE509_03099.
Step 8: 3-Phospho-D-glycerate <=> 2-Phospho-D-glycerate. 2-Phospho-D-glycerate <=> 3-Phospho-D-glycerate (R01518, EC 5.4.2.12). Catalysed by 2,3-bisphosphoglycerate-independent phosphoglycerate mutase: LPE509_02716.
Step 9: 2-Phospho-D-glycerate <=> Phosphoenolpyruvate. 2-Phospho-D-glycerate <=> Phosphoenolpyruvate + H2O (R00658, EC 4.2.1.11). Catalysed by enolase 1/2/3: LPE509_01141.
Step 10: Phosphoenolpyruvate <=> Pyruvate. ATP + Pyruvate <=> ADP + Phosphoenolpyruvate (R00200, EC 2.7.1.40). Catalysed by pyruvate kinase: LPE509_03100.

Lysine biosynthesis, succinyl-DAP pathway, aspartate => lysine (module M00016, complete in this genome)
Step 1: L-Aspartate <=> 4-Phospho-L-aspartate. ATP + L-Aspartate <=> ADP + 4-Phospho-L-aspartate (R00480, EC 2.7.2.4). Catalysed by bifunctional diaminopimelate decarboxylase / aspartate kinase: LPE509_01376.
Step 2: 4-Phospho-L-aspartate <=> L-Aspartate 4-semialdehyde. L-Aspartate 4-semialdehyde + Orthophosphate + NADP+ <=> 4-Phospho-L-aspartate + NADPH + H+ (R02291, EC 1.2.1.11). Catalysed by aspartate-semialdehyde dehydrogenase: LPE509_00791.
Step 3: L-Aspartate 4-semialdehyde <=> (2S,4S)-4-Hydroxy-2,3,4,5-tetrahydrodipicolinate. L-Aspartate 4-semialdehyde + Pyruvate <=> (2S,4S)-4-Hydroxy-2,3,4,5-tetrahydrodipicolinate + H2O (R10147, EC 4.3.3.7). Catalysed by 4-hydroxy-tetrahydrodipicolinate synthase: LPE509_00778.
Step 4: (2S,4S)-4-Hydroxy-2,3,4,5-tetrahydrodipicolinate <=> 2,3,4,5-Tetrahydrodipicolinate. 2,3,4,5-Tetrahydrodipicolinate + NAD+ + H2O <=> (2S,4S)-4-Hydroxy-2,3,4,5-tetrahydrodipicolinate + NADH + H+ (R04198, EC 1.17.1.8). Catalysed by 4-hydroxy-tetrahydrodipicolinate reductase: LPE509_03106. Alternatively: 2,3,4,5-Tetrahydrodipicolinate + NADP+ + H2O <=> (2S,4S)-4-Hydroxy-2,3,4,5-tetrahydrodipicolinate + NADPH + H+ (R04199, EC 1.17.1.8). Catalysed by 4-hydroxy-tetrahydrodipicolinate reductase: LPE509_03106.
Step 5: 2,3,4,5-Tetrahydrodipicolinate <=> N-Succinyl-2-L-amino-6-oxoheptanedioate. Succinyl-CoA + 2,3,4,5-Tetrahydrodipicolinate + H2O <=> CoA + N-Succinyl-2-L-amino-6-oxoheptanedioate (R04365, EC 2.3.1.117). Catalysed by 2,3,4,5-tetrahydropyridine-2,6-dicarboxylate N-succinyltransferase: LPE509_02325.
Step 6: N-Succinyl-2-L-amino-6-oxoheptanedioate <=> N-Succinyl-LL-2,6-diaminoheptanedioate. N-Succinyl-LL-2,6-diaminoheptanedioate + 2-Oxoglutarate <=> N-Succinyl-2-L-amino-6-oxoheptanedioate + L-Glutamate (R04475, EC 2.6.1.17). Catalysed by acetylornithine/N-succinyldiaminopimelate aminotransferase: LPE509_00037.
Step 7: N-Succinyl-LL-2,6-diaminoheptanedioate <=> LL-2,6-Diaminoheptanedioate. N-Succinyl-LL-2,6-diaminoheptanedioate + H2O <=> Succinate + LL-2,6-Diaminoheptanedioate (R02734, EC 3.5.1.18). Catalysed by succinyl-diaminopimelate desuccinylase: LPE509_02326.
Step 8: LL-2,6-Diaminoheptanedioate <=> meso-2,6-Diaminoheptanedioate (R02735, EC 5.1.1.7). Catalysed by diaminopimelate epimerase: LPE509_02868.
Step 9: meso-2,6-Diaminoheptanedioate <=> L-Lysine. meso-2,6-Diaminoheptanedioate <=> L-Lysine + CO2 (R00451, EC 4.1.1.20). Catalysed by bifunctional diaminopimelate decarboxylase / aspartate kinase: LPE509_01376.

Heme biosynthesis, plants and bacteria, glutamate => heme (module M00121, complete in this genome)
Step 1: L-Glutamate <=> L-Glutamyl-tRNA(Glu). tRNA(Glu) + L-Glutamate + ATP <=> L-Glutamyl-tRNA(Glu) + Diphosphate + AMP (R05578, EC 6.1.1.17). Catalysed by glutamyl-tRNA synthetase: LPE509_01279.
Step 2: L-Glutamyl-tRNA(Glu) <=> (S)-4-Amino-5-oxopentanoate. L-Glutamyl-tRNA(Glu) + NADPH + H+ <=> (S)-4-Amino-5-oxopentanoate + tRNA(Glu) + NADP+ (R04109, EC 1.2.1.70). Catalysed by glutamyl-tRNA reductase: LPE509_00753.
Step 3: (S)-4-Amino-5-oxopentanoate <=> 5-Aminolevulinate. 5-Aminolevulinate <=> (S)-4-Amino-5-oxopentanoate (R02272, EC 5.4.3.8). Catalysed by glutamate-1-semialdehyde 2,1-aminomutase: LPE509_01668.
Step 4: 5-Aminolevulinate <=> Porphobilinogen. 2 5-Aminolevulinate <=> Porphobilinogen + 2 H2O (R00036, EC 4.2.1.24). Catalysed by porphobilinogen synthase: LPE509_01379.
Step 5: Porphobilinogen <=> Hydroxymethylbilane. 4 Porphobilinogen + H2O <=> Hydroxymethylbilane + 4 Ammonia (R00084, EC 2.5.1.61). Catalysed by hydroxymethylbilane synthase: LPE509_00288.
Step 6: Hydroxymethylbilane <=> Uroporphyrinogen III. Hydroxymethylbilane <=> Uroporphyrinogen III + H2O (R03165, EC 4.2.1.75). Catalysed by uroporphyrinogen-III synthase: LPE509_00287.
Step 7: Uroporphyrinogen III <=> Coproporphyrinogen III. Uroporphyrinogen III <=> Coproporphyrinogen III + 4 CO2 (R03197, EC 4.1.1.37). Catalysed by uroporphyrinogen decarboxylase: LPE509_01152.
Step 8: Coproporphyrinogen III <=> Protoporphyrinogen IX. Coproporphyrinogen III + Oxygen <=> Protoporphyrinogen IX + 2 CO2 + 2 H2O (R03220, EC 1.3.3.3). Catalysed by coproporphyrinogen III oxidase: LPE509_01950.
Step 9: Protoporphyrinogen IX <=> Protoporphyrin. Protoporphyrinogen IX + 3 Acceptor <=> Protoporphyrin + 3 Reduced acceptor (R12605, EC 1.3.99.-). Catalysed by protoporphyrinogen IX oxidase: LPE509_01666.
Step 10: Protoporphyrin <=> Heme. Protoporphyrin + Fe2+ <=> Heme + 2 H+ (R00310, EC 4.98.1.1). Catalysed by protoporphyrin/coproporphyrin ferrochelatase: LPE509_02797.

Pimeloyl-ACP biosynthesis, BioC-BioH pathway, malonyl-ACP => pimeloyl-ACP (module M00572, complete in this genome)
Step 1: Malonyl-[acyl-carrier protein] <=> Malonyl-[acp] methyl ester. S-Adenosyl-L-methionine + Malonyl-[acyl-carrier protein] <=> S-Adenosyl-L-homocysteine + Malonyl-[acp] methyl ester (R09543, EC 2.1.1.197). Catalysed by malonyl-CoA O-methyltransferase: LPE509_00758.
